Path2Models BMID000000141981: Tryptophan metabolism
Organism: Bifidobacterium adolescentis (strain ATCC 15703 / DSM 20083 / NCTC 11814 / E194a)
1 reaction.
The model assigns no subsystems; reactions are grouped by the KEGG pathway of their KEGG reaction, so a group may be only a fragment of its pathway. Arrows are two-way because the pipeline did not curate directions.

- H2O + quinolinate(2-) ⇌ cis,cis-2-amino-3-(3-oxoprop-1-enyl)but-2-enedioate in the intracellular. R04293, no gene assigned.